Pentose and glucuronate interconversions in Dialister succinatiphilus YIT 11850
Subsystem of AGORA 1.03 Dialister succinatiphilus YIT 11850, a genome-scale metabolic model of Dialister succinatiphilus YIT 11850. It holds 5 reactions and 6 genes.

- D-ribulose 5-phosphate(2-) ⇌ D-Arabinose 5-phosphate in the cytosol. arabinose-5-phosphate isomerase (EC 5.3.1.13), encoded by g.27482.CDS.1002.
- D-ribose ⇌ D-ribulose in the cytosol. D ribose aldose ketose isomerase, encoded by g.27482.CDS.586.
- L-Ribulose 5-phosphate ⇌ L-Xylulose 5-phosphate in the cytosol. L-ribulose-5-phosphate 3-epimerase, encoded by 742743.3.peg.550.
- Water + 2 Nicotinamide adenine dinucleotide + UDPglucose ⇌ 3 proton + 2 Nicotinamide adenine dinucleotide - reduced + UDP-D-glucuronate in the cytosol. UDPglucoseNAD+ oxidoreductase, encoded by g.27482.CDS.2007 or g.27482.CDS.1326.
- aldehydo-D-xylose ⇌ D-xylulose in the cytosol. xylose isomerase (EC 5.3.1.5), encoded by g.27482.CDS.1923.

Genes: g.27482.CDS.1002, g.27482.CDS.586, 742743.3.peg.550, g.27482.CDS.2007, g.27482.CDS.1326, g.27482.CDS.1923